Lactobacillus_plantarum_WCFS1_SEED_model (Waschina/gapseqEval): Starch and sucrose metabolism
Organism: Lactiplantibacillus plantarum WCFS1
10 reactions and 15 genes.
The model file names no subsystems; reactions are grouped by the subsystem or pathway that their identifiers have in BiGG, VMH, KEGG or MetaCyc, so a group may be only a fragment of its pathway.

reaction | equation | compartment | EC | gene rule | PMID
ATP alpha D glucose 1 phosphate adenylyltransferase | ATP + Glucose-1-phosphate ⇌ PPi + ADPglucose | cytosol_0 | 2.7.7.27 | fig|220668.9.peg.19 and fig|220668.9.peg.20 | -
alpha,alpha-Trehalose:orthophosphate beta-D-glucosyltransferase | Phosphate + TRHL ⇌ D-Glucose + beta-D-Glucose 1-phosphate | cytosol_0 | 2.4.1.64 | unknown gene and (fig|220668.9.peg.1459 or fig|220668.9.peg.149) | -
Maltose phosphate 1 beta D glucosyltransferase | Phosphate + Maltose ⇌ D-Glucose + beta-D-Glucose 1-phosphate | cytosol_0 | 2.4.1.8 | (fig|220668.9.peg.149 or fig|220668.9.peg.1459) and unknown gene | -
alpha,alpha-Trehalose-6-phosphate phosphoglucohydrolase | H2O + Trehalose 6-phosphate ⇌ D-Glucose + D-glucose-6-phosphate | cytosol_0 | 3.2.1.122, 3.2.1.93 | fig|220668.9.peg.218 | -
Maltodextrin glucosidase (maltotriose) | H2O + Amylotriose ⇌ D-Glucose + Maltose | cytosol_0 | 2.4.1.8, 3.2.1.20 | fig|220668.9.peg.159 or fig|220668.9.peg.3028 or fig|220668.9.peg.142 or fig|220668.9.peg.156 | -
maltose glucohydrolase | H2O + Maltose → 2 D-Glucose | cytosol_0 | 3.2.1.20 | (fig|220668.9.peg.159 or fig|220668.9.peg.3028 or fig|220668.9.peg.142 or fig|220668.9.peg.156) or fig|220668.9.peg.2946 or fig|220668.9.peg.3031 | -
beta-D-Glucose 1-phosphate 1,6-phosphomutase | beta-D-Glucose 1-phosphate ⇌ beta-D-Glucose 6-phosphate | cytosol_0 | 5.4.2.6 | (fig|220668.9.peg.53 or fig|220668.9.peg.25) or (fig|220668.9.peg.53 or fig|220668.9.peg.25) | -
cellobiose glucohydrolase | H2O + CELB → 2 beta-D-Glucose | cytosol_0 | 3.2.1.21 | fig|220668.9.peg.3029 | -
3 phospho D glyceroyl phosphate alpha D glucose 1 phosphate 6 phosphotransferase | H+ + Glucose-1-phosphate + 1,3-Bisphospho-D-glycerate ⇌ 3-Phosphoglycerate + alpha-D-glucose-1,6-biphosphate | cytosol_0 | 2.7.1.106 | fig|220668.9.peg.1599 | -
cellobiose glucohydrolase | H2O + CELB → 2 D-Glucose | cytosol_0 | 3.2.1.21, 3.2.1.74 | fig|220668.9.peg.3029 | -